1318743.3 (emmamglass/ProbioticsAndWomensHealth): Citrate cycle (TCA cycle)
Organism: Bartonella ancashensis
12 reactions and 14 genes.
The model file names no subsystems; reactions are grouped by the subsystem or pathway that their identifiers have in BiGG, VMH, KEGG or MetaCyc, so a group may be only a fragment of its pathway.
Gene identifiers with a prefix, such as banc:PU02_0366, appear to be sequence matches in KEGG and can belong to other species.

reaction | equation | compartment | EC | gene rule | PMID
Complex_II | Succinate + Q ⇌ Fumarate + QH2 | cytosol | 1.3.5.1 | banc:PU02_0366 or banc:PU02_0368 or banc:PU02_0367 or banc:PU02_0369 | -
Fumarate Hydratase | L-Malate ⇌ H2O + Fumarate | cytosol | 4.2.1.2 | banc:PU02_0181 | -
Succinate Thiokinase | ATP + CoA + Succinate ⇌ Succinyl-CoA + ADP + Phosphate | cytosol | 6.2.1.5 | banc:PU02_0433 or banc:PU02_0434 | -
2-oxoacid dehydrogenase family protein | Succinyl-CoA + Dihydrolipoamide-E ⇌ S-Succinyldihydrolipoamide-E + CoA | cytosol | 2.3.1.61 | banc:PU02_0431 | -
2-oxoglutarate dehydrogenase E1 component, putative / oxoglutarate decarboxylase, putative / alpha-ketoglutaric dehydrogenase, putative | 3-Carboxy-1-hydroxypropyl-ThPP + Enzyme N6-(lipoyl)lysine ⇌ TPP + S-Succinyldihydrolipoamide-E | cytosol | 1.2.4.2 | banc:PU02_0432 | -
2-Oxoglutarate Dehydrogenase E1 Component, Putative / Oxoglutarate Decarboxylase, Putative / Alpha-Ketoglutaric Dehydrogenase, Putative | 2-Oxoglutarate + TPP + H+ → 3-Carboxy-1-hydroxypropyl-ThPP + CO2 | cytosol | 1.2.4.2 | banc:PU02_0432 | -
Malate Dehydrogenase (Nad) | NAD + L-Malate ⇌ NADH + Oxaloacetate + H+ | cytosol | 1.1.1.299, 1.1.1.37 | banc:PU02_0435 | -
Citrate Synthase | H2O + Acetyl-CoA + Oxaloacetate → CoA + H+ + Citrate | cytosol | 2.3.3.1, 2.3.3.16, 2.3.3.3 | banc:PU02_1069 | -
Aconitate Hydratase | Citrate ⇌ H2O + cis-Aconitate | cytosol | 4.2.1.3, 4.2.1.4 | banc:PU02_0556 or hyf:DTO96_101282 | -
Aconitate Hydratase, Cytoplasmic, Putative / Citrate Hydro-Lyase/Aconitase, Putative | cis-Aconitate + H2O ⇌ Isocitrate | cytosol | 4.2.1.3 | banc:PU02_0556 or hyf:DTO96_101282 | -
Isocitrate:Nadp+ Oxidoreductase | NADP + Isocitrate ⇌ NADPH + H+ + Oxalosuccinate | cytosol | 1.1.1.42 | banc:PU02_0904 | -
IDH (ambiguous) | Oxalosuccinate + H+ → CO2 + 2-Oxoglutarate | cytosol | 1.1.1.42, 4.1.1.- | banc:PU02_0904 | -

Genes: banc:PU02_0366, banc:PU02_0368, banc:PU02_0367, banc:PU02_0369, banc:PU02_0556, hyf:DTO96_101282, banc:PU02_0433, banc:PU02_0434, banc:PU02_0904, banc:PU02_0435, banc:PU02_0431, banc:PU02_0432, banc:PU02_0181, banc:PU02_1069